Exchange and demand reactions in Psychrobacter cryohalolentis
Subsystem of Psychrobacter_cryohalolentis_S24_bc20__testmultiplegenomes.RAST.fbamodel (TheMEMOLab/SalmonMicrobialGenomeAtlas_SMGA), a genome-scale metabolic model of Psychrobacter cryohalolentis. It holds 90 reactions.

Boundary reactions, extracellular_0, both ways: Ornithine; H+; L-methionine R-oxide; Pb; PPi; L-Proline; Na+; Cd2+; Cbl; L-Glutamate; Ubiquinone-8; Ubiquinol-8; Urea; Ca2+; Cu2+; Cys-Gly; (R)-3-Hydroxybutanoate; NH3; Ni2+; Nicotinamide ribonucleotide; Phosphate; L-Methionine; Zn2+; L-Histidine; Spermidine; Carnitine; Ferrichrome; D-Methionine; L-Aspartate; L-Alanine; L-Lysine; Putrescine; Allantoin; Heme; D-Alanine; Cytosine; Mg; Thiamin; Acetoacetate; Butyrate; L-Lactate; K+; Sulfate; fe3; BET; Co2+; L-Methionine S-oxide; Hg2+; H2S2O3; O2; Choline; Uracil; Methanol; Thymine; L-Cystine; Ala-Ala; Arsenite; Enterobactin; Fe-enterochlin; CO2; Methane; H2; H2O; Niacin; L-Isoleucine; L-Tryptophan; Glycine; L-Tyrosine; L-Serine; PAN; L-Threonine; Riboflavin; L-Phenylalanine; L-Leucine; L-Asparagine; Folate; Pyridoxal; BIOT; L-Arginine; L-Cysteine; S-Adenosyl-L-methionine; L-Valine; L-Glutamine; D-Glucose; Myristic acid; 1,2-Diacyl-sn-glycerol dioctadecanoyl; Cl-; Mn2+.
Boundary reactions, cytosol_0, both ways: S-Adenosyl-4-methylthio-2-oxobutanoate; Biomass.